One subsystem of SRR9220552.asm1 (Gibbons-Lab/2021_microbiome_course_data), a genome-scale metabolic model of an organism or community that the file does not name: 30 reactions and 20 genes.
The model file names no subsystems; reactions are grouped by the subsystem or pathway that their identifiers have in BiGG, VMH, KEGG or MetaCyc, so a group may be only a fragment of its pathway.

reaction | equation | compartment | EC | gene rule | PMID
4-aminobutyrate transaminase | 4-Aminobutanoate + 2-Oxoglutarate → L-Glutamate + Succinic semialdehyde | cytosol | 2.6.1.19 | k141_33_315 or k141_33_995 | -
N-acetylglutamate synthase | Acetyl-CoA + L-Glutamate → N-Acetyl-L-glutamate + CoA + H+ | cytosol | 2.3.1.1 | k141_33_996 or k141_33_997 | -
Acetylglutamate kinase | N-Acetyl-L-glutamate + ATP → N-Acetyl-L-glutamyl 5-phosphate + ADP | cytosol | 2.7.2.8 | k141_33_996 | -
N-acetyl-g-glutamyl-phosphate reductase | N-Acetyl-L-glutamate 5-semialdehyde + NADP+ + Phosphate ⇌ N-Acetyl-L-glutamyl 5-phosphate + H+ + NADPH | cytosol | 1.2.1.38 | k141_33_998 | -
Acetylornithine transaminase | N2-Acetyl-L-ornithine + 2-Oxoglutarate ⇌ N-Acetyl-L-glutamate 5-semialdehyde + L-Glutamate | cytosol | 2.6.1.11 | k141_33_315 or k141_33_995 | -
Glutamate 5-kinase | ATP + L-Glutamate → ADP + L-Glutamate 5-phosphate | cytosol | 2.7.2.11 | k141_33_179 or k141_33_959 | -
Glutamate-5-semialdehyde dehydrogenase | L-Glutamate 5-phosphate + H+ + NADPH → L-Glutamate 5-semialdehyde + NADP+ + Phosphate | cytosol | 1.2.1.41 | k141_33_959 | -
L-glutamate 5-semialdehyde dehydratase (spontaneous) | L-Glutamate 5-semialdehyde → 1-Pyrroline-5-carboxylate + H2O + H+ | cytosol | - | none (spontaneous) | -
Pyrroline-5-carboxylate reductase | 1-Pyrroline-5-carboxylate + 2 H+ + NADPH → NADP+ + L-Proline | cytosol | 1.5.1.2 | k141_33_583 | -
Pyrroline-5-carboxylate reductase(nadh) | 1-Pyrroline-5-carboxylate + 2 H+ + NADH → NAD+ + L-Proline | cytosol | 1.5.1.2, 1.5.99.8 | k141_33_583 | -
Ornithine transaminase | 2-Oxoglutarate + Ornithine ⇌ L-Glutamate 5-semialdehyde + L-Glutamate | cytosol | 2.6.1.13 | k141_33_315 or k141_33_995 | -
Glutamate 5 semialdehyde dehydrogenase | L-Glutamate 5-phosphate + H+ + NADH → L-Glutamate 5-semialdehyde + NAD+ + Phosphate | cytosol | 1.2.1.41 | k141_33_959 | -
Succinate-semialdehyde dehydrogenase (NAD) | H2O + NAD+ + Succinic semialdehyde → 2 H+ + NADH + Succinate | cytosol | 1.2.1.16, 1.2.1.24 | k141_33_259 | -
Succinate-semialdehyde dehydrogenase (NADP) | H2O + NADP+ + Succinic semialdehyde → 2 H+ + NADPH + Succinate | cytosol | 1.2.1.16, 1.2.1.79 | k141_33_259 | -
Acetylornithine deacetylase | N2-Acetyl-L-ornithine + H2O → Acetate + Ornithine | cytosol | 3.5.1.14, 3.5.1.16 | k141_33_1053 or k141_33_997 | -
Ornithine carbamoyltransferase | Carbamoyl phosphate + Ornithine ⇌ L-Citrulline + H+ + Phosphate | cytosol | 2.1.3.3 | k141_33_994 | -
Argininosuccinate synthase | L-Aspartate + ATP + L-Citrulline → AMP + N(omega)-(L-Arginino)succinate + H+ + Diphosphate | cytosol | 6.3.4.5 | k141_33_991 or k141_33_992 | -
Argininosuccinate lyase | N(omega)-(L-Arginino)succinate ⇌ L-Arginine + Fumarate | cytosol | 4.3.2.1 | k141_33_518 or k141_33_991 | -
L Arginine pyruvate transaminase | L-Arginine + Pyruvate ⇌ 2-Oxoarginine + L-Alanine | cytosol | 2.6.1.84 | k141_33_180 | -
Adenosylmethionine decarboxylase | S-Adenosyl-L-methionine + H+ → S-Adenosylmethioninamine + CO2 | cytosol | 4.1.1.50 | - | -
Spermidine synthase | S-Adenosylmethioninamine + Putrescine → 5-Methylthioadenosine + H+ + Spermidine | cytosol | 2.5.1.16 | - | -
Methylthioadenosine nucleosidase | 5-Methylthioadenosine + H2O → 5-Methylthio-D-ribose + Adenine | cytosol | 3.2.2.16, 3.2.2.9 | k141_33_209 | -
5-methylthioribose kinase | 5-Methylthio-D-ribose + ATP → 5-Methylthio-5-deoxy-D-ribose 1-phosphate + ADP + H+ | cytosol | 2.7.1.100 | - | -
5-methylthioribose-1-phosphate isomerase | 5-Methylthio-5-deoxy-D-ribose 1-phosphate ⇌ 5-Methylthio-5-deoxy-D-ribulose 1-phosphate | cytosol | 5.3.1.23 | - | -
5-Methylthio-5-deoxy-D-ribulose 1-phosphate dehydratase | 5-Methylthio-5-deoxy-D-ribulose 1-phosphate → 2,3-diketo-5-methylthio-1-phosphopentane + H2O | cytosol | 4.2.1.109 | - | -
Carbamoyl-phosphate synthase (glutamine-hydrolysing) | 2 ATP + L-Glutamine + H2O + Bicarbonate → 2 ADP + Carbamoyl phosphate + L-Glutamate + 2 H+ + Phosphate | cytosol | 6.3.5.5 | k141_33_497 or k141_33_498 or k141_33_763 or (k141_33_148 and k141_33_498) or (k141_33_497 and k141_33_498) | -
L erythro 4 Hydroxyglutamate2 oxoglutarate aminotransferase | 2-Oxoglutarate + L erythro 4 Hydroxyglutamate → 4 Hydroxy 2 oxoglutarate + L-Glutamate | cytosol | 2.6.1.23 | k141_33_180 | -
L hydroxyproline reductase  NADP | L 1 Pyrroline 3 hydroxy 5 carboxylate + 2 H+ + NADPH ⇌ Trans 4 Hydroxy L proline + NADP+ | cytosol | 1.5.1.12, 1.5.1.2 | k141_33_583 | -
Trans-4-Hydroxy-L-proline:NAD+ 5-oxidoreductase Arginine and proline metabolism EC:1.5.1.2 | Trans 4 Hydroxy L proline + NAD+ ⇌ L 1 Pyrroline 3 hydroxy 5 carboxylate + 2 H+ + NADH | cytosol | 1.5.1.12, 1.5.1.2 | k141_33_583 | -
L-1-pyrroline-3-hydroxy-5-carboxylate dehydrogenase | L 1 Pyrroline 3 hydroxy 5 carboxylate + 2 H2O + NAD+ → L erythro 4 Hydroxyglutamate + H+ + NADH | cytosol | 1.2.1.88, 1.5.1.12 | - | -

Genes: k141_33_315, k141_33_995, k141_33_996, k141_33_997, k141_33_1053, k141_33_998, k141_33_518, k141_33_991, k141_33_992, k141_33_180, k141_33_497, k141_33_498, k141_33_763, k141_33_148, k141_33_959, k141_33_179, k141_33_583, k141_33_209, k141_33_994, k141_33_259

Subsystem: Arginine and proline metabolism